One subsystem of AGORA2 Salmonella enterica subsp enterica serovar Agona str 40 E 08, a genome-scale metabolic model of Salmonella enterica subsp enterica serovar Agona str 40 E 08, version 2.01: 29 reactions and 36 genes.

- 5 Methyltetrahydropteroyltri L glutamate + S-Adenosyl-L-homocysteine + proton ⇌ S-Adenosyl-L-methionine + Tetrahydropteroyltri L glutamate in the cytosol. Methyltransferase (EC 2.1.1.-), encoded by WP_000154181.1 or SA40A_RS25640. MetaNetX MNXR29256.
- 3 S-Adenosyl-L-methionine ⇌ 3 5-Methylthioadenosine + 4 proton + Nicotianamine in the cytosol. S-adenosyl-L-methionine:S-adenosyl-L-methionine 3-amino-3-carboxypropyltransferase, encoded by SA40A_RS19915 or WP_001537831.1.
- S-Adenosyl-L-homocysteine + Water ⇌ Adenosine + L-homocysteine in the cytosol. Adenosylhomocysteinase (EC 3.3.1.1), encoded by WP_001007164.1. MetaNetX MNXR578.
- L-homocysteine + L-serine → L-cystathionine + Water in the cytosol. Cystathionine Beta-Synthase (EC 4.2.1.22), encoded by 1265622.3.2851_5.peg or 1265622.3.2862_5.peg. Rhea 10115; KEGG R01290; MetaNetX MNXR97019.
- L-cystathionine + Water → L-homocysteine + Ammonium + Pyruvate in the cytosol. cystathionine b-lyase (EC 4.4.1.8), encoded by WP_000130270.1 or SA40A_RS07335. MetaNetX MNXR93712.
- 5-Methyltetrahydrofolate + L-homocysteine → proton + L-methionine + 5,6,7,8-Tetrahydrofolate in the cytosol. Methionine Synthase (EC 2.1.1.13), encoded by 1265622.3.3383.peg. Rhea 11175; KEGG R00946; MetaNetX MNXR101481.
- ATP + Water + L-methionine → S-Adenosyl-L-methionine + hydrogenphosphate + Diphosphate in the cytosol. Methionine Adenosyltransferase (EC 2.5.1.6), encoded by SA40A_RS07675. Rhea 21083; KEGG R00177; MetaNetX MNXR101407.
- Water + L-methionine → 2-Oxobutanoate + Methanethiol + Ammonium in the cytosol. methionine g lyase (EC 4.4.1.11), encoded by SA40A_RS16730. MetaNetX MNXR83302.
- Water + O-Succinyl-L-homoserine ⇌ 2-Oxobutanoate + proton + Ammonium + Succinate in the cytosol. O-succinylhomoserine lyase (elimination), reversible (EC 4.2.99.9), encoded by SA40A_RS25290 or WP_000197213.1. MetaNetX MNXR84197.
- L-cysteine + O-Succinyl-L-homoserine ⇌ L-cystathionine + proton + Succinate in the cytosol. O-succinylhomoserine lyase reversible (EC 4.2.99.9), encoded by WP_000197213.1 or SA40A_RS25290. MetaNetX MNXR15065.
- L-methionine ⇌ 2-Aminobut-2-enoate + Methanethiol in the cytosol. L-methionine methanethiol-lyase, encoded by SA40A_RS16730.
- L-Methionine Sulfoxide + Reduced thioredoxin ⇌ Water + L-methionine + Oxidized thioredoxin in the cytosol. L-methionine-S-oxide reductase, reversible (EC 1.8.4.13, 1.8.4.14), encoded by SA40A_RS27330. MetaNetX MNXR83306.
- O-Acetyl-L-serine + Reduced thioredoxin + thiosulfate(2-) ⇌ Acetate + L-cysteine + proton + Sulfite + Oxidized thioredoxin in the cytosol. cysteine synthase (Thiosulfate) (EC 2.5.1.47), encoded by SA40A_RS19915 or WP_001537831.1. MetaNetX MNXR82091.
- L-cysteine + Water → Hydrogen sulfide + Ammonium + Pyruvate in the cytosol. Cysteine Desulfhydrase (EC 4.4.1.1), encoded by WP_000130270.1 or SA40A_RS07335. MetaNetX MNXR82085.
- O-Acetyl-L-serine + Hydrogen sulfide → Acetate + L-cysteine + proton in the cytosol. cysteine synthase (EC 2.5.1.47), encoded by 1265622.3.2851_5.peg or 1265622.3.2862_5.peg. MetaNetX MNXR30965.
- 2-Oxoglutarate + L-cysteine ⇌ L-glutamate + 3-mercaptopyruvate in the cytosol. Cysteine Transaminase (EC 2.6.1.1, 2.6.1.3), encoded by WP_000612080.1. KEGG R00896; MetaNetX MNXR96990.
- 2-keto-4-methylthiobutyrate + L-glutamate → 2-Oxoglutarate + L-methionine in the cytosol. 2-keto-4-methylthiobutyrate transamination (EC 2.6.1.5, 2.6.1.57), encoded by SA40A_RS11595. KEGG R07396; MetaNetX MNXR95923.
- 3-mercaptopyruvate + Sulfite → Pyruvate + thiosulfate(2-) in the cytosol. 3-Mercaptopyruvate:Cyanide Sulfurtransferase (EC 2.8.1.2), encoded by SA40A_RS27720 or WP_000090724.1. Rhea 21743; KEGG R03105.
- 3-Sulfolactate ⇌ proton + Pyruvate + Sulfite in the cytosol. 3-sulfolactate bisulfite-lyase, encoded by WP_001237787.1 or SA40A_RS12710.
- 3-Mercaptolactate + Nicotinamide adenine dinucleotide ⇌ proton + 3-mercaptopyruvate + Nicotinamide adenine dinucleotide - reduced in the cytosol. 3-Mercaptolactate:NAD+ Oxidoreductase (EC 1.1.1.27), encoded by SA40A_RS15560. MetaNetX MNXR69411.
- hydrogen cyanide + 3-mercaptopyruvate → proton + Pyruvate + thiocyanate in the cytosol. 3-Mercaptopyruvate Sulfurtransferase (EC 2.8.1.2), encoded by WP_000090724.1 or SA40A_RS27720. KEGG R03106; MetaNetX MNXR101422.
- O-Acetyl-L-homoserine + L-cysteine → Acetate + L-cystathionine + proton in the cytosol. O-Acetyl-L-homoserine succinate-lyase (adding cysteine) (EC 2.5.1.48), encoded by 1265622.3.4072.peg. MetaNetX MNXR79604.
- 5 Methyltetrahydropteroyltri L glutamate + L-homocysteine → L-methionine + Tetrahydropteroyltri L glutamate in the cytosol. 5 methyltetrahydropteroyltriglutamate homocysteine S methyltransferase (EC 2.1.1.14), encoded by 1265622.3.4151_18.peg. MetaNetX MNXR7613.
- S-Adenosyl-L-homocysteine + Water ⇌ Adenine + S-Ribosyl-L-homocysteine in the cytosol. S-adenosylhomocysteine nucleosidase reversible (EC 3.2.2.9), encoded by SA40A_RS28050 and SA40A_RS28050. MetaNetX MNXR579.
- S-Ribosyl-L-homocysteine → 4,5-dihydroxy-2,3-pentanedione + L-homocysteine in the cytosol. S-ribosylhomocysteine cleavage enzyme (EC 4.4.1.21), encoded by SA40A_RS09000 or WP_001130195.1. MetaNetX MNXR4623.
- L-homoserine + Succinyl-CoA → Coenzyme A + O-Succinyl-L-homoserine in the cytosol. homoserine O-succinyltransferase (EC 2.3.1.46), encoded by 1265622.3.3390.peg. MetaNetX MNXR3051.
- Phosphoadenosine phosphosulfate + Reduced thioredoxin → 2 proton + adenosine 3,5-bismonophosphate(4-) + Sulfite + Oxidized thioredoxin in the cytosol. RE3009C, encoded by (SA40A_RS08400 and unknown gene) or WP_006624517.1. MetaNetX MNXR83571.
- Acetyl-CoA + L-serine → O-Acetyl-L-serine + Coenzyme A in the cytosol. Serine acetyltransferase (EC 2.3.1.30), encoded by 1265622.3.1868_1.peg. MetaNetX MNXR4808.
- L-serine → Ammonium + Pyruvate in the cytosol. L-Serine Ammonia-Lyase Ec:4.3.1.17, encoded by WP_000622082.1 or ((SA40A_RS19630 or SA40A_RS08240 or SA40A_RS23310 or SA40A_RS17515) and (SA40A_RS17515 or SA40A_RS08240 or SA40A_RS23310 or SA40A_RS19630)). MetaNetX MNXR84190.

Subsystem: Methionine and cysteine metabolism